One subsystem of Model Exported from COBRA Toolbox (hongzhonglu/yeast_GEM_multi_omics_analysis), a genome-scale metabolic model of Saccharomyces cerevisiae S288C: 10 reactions and 2 genes.

1. Methionine aminopeptidase 2 (MAP 2) (MetAP 2) (EC 3.4.11.18) (Peptidase M)
   H2O + Met-Ala <=> L-methionine + L-alanine  (cytoplasm)
   Genes: MAP2 or MAP1
   Note: added after new annotation (PR #142)

2. dipeptidase
   H2O + Gly-Met => L-methionine + L-glycine  (cytoplasm)

3. dipeptidase
   H2O + Ala-Asp => L-aspartate + L-alanine  (cytoplasm)

4. L-alanyl-gamma-L-glutamate peptidase
   H2O + Ala-Glu => L-glutamate + L-alanine  (cytoplasm)

5. cytosol nonspecific dipeptidase
   H2O + Ala-Gln => L-glutamine + L-alanine  (cytoplasm)

6. Cytosol non-specific dipeptidase
   H2O + Ala-His => L-histidine + L-alanine  (cytoplasm)

7. Cytosol non-specific dipeptidase
   H2O + Ala-Thr => L-alanine + L-threonine  (cytoplasm)

8. Cytosol non-specific dipeptidase
   H2O + Gly-Asn => L-asparagine + L-glycine  (cytoplasm)

9. Cytosol non-specific dipeptidase
   H2O + Gly-Gln => L-glutamine + L-glycine  (cytoplasm)

10. cytosol nonspecific dipeptidase
   H2O + Gly-Glu => L-glutamate + L-glycine  (cytoplasm)

Genes: MAP2, MAP1

Subsystem: Dipeptidases